KBase model GCF_000014965.1: Valine, leucine and isoleucine biosynthesis
Organism: Syntrophobacter fumaroxidans MPOB
9 reactions and 11 genes.
The model file names no subsystems; reactions are grouped by the subsystem or pathway that their identifiers have in BiGG, VMH, KEGG or MetaCyc, so a group may be only a fragment of its pathway.

1. (S)-2-Aceto-2-hydroxybutanoate:NADP+ oxidoreductase (isomerizing), EC 1.1.1.86, 5.4.99.3
   2-Aceto-2-hydroxybutanoate <=> (R)-3-Hydroxy-3-methyl-2-oxopentanoate  (cytosol)
   Genes: SFUM_RS15680 and SFUM_RS15470

2. (R)-2,3-Dihydroxy-3-methylpentanoate:NADP+ oxidoreductase (isomerizing), EC 1.1.1.86
   NADP + 2,3-Dihydroxy-3-methylvalerate <=> NADPH + H+ + (R)-3-Hydroxy-3-methyl-2-oxopentanoate  (cytosol)
   Genes: SFUM_RS15680 and SFUM_RS15470

3. L-Valine:pyruvate aminotransferase, EC 2.6.1.66
   Pyruvate + L-Valine <=> L-Alanine + 3-Methyl-2-oxobutanoate  (cytosol)
   Genes: SFUM_RS20880

4. acetyl-CoA:3-methyl-2-oxobutanoate C-acetyltransferase (thioester-hydrolysing, carboxymethyl-forming), EC 2.3.3.13, 4.1.3.12
   H2O + Acetyl-CoA + 3-Methyl-2-oxobutanoate => CoA + H+ + 2-Isopropylmalate  (cytosol)
   Genes: SFUM_RS01565

5. 2-Isopropylmalate hydro-lyase, EC 4.2.1.33
   2-Isopropylmalate <=> H2O + 2-Isopropylmaleate  (cytosol)
   Genes: (SFUM_RS15490 and SFUM_RS15700) or (SFUM_RS15485 and SFUM_RS15695) or (SFUM_RS15490 and SFUM_RS15695 and SFUM_RS15700 and SFUM_RS15485)

6. 3-Isopropylmalate hydro-lyase, EC 4.2.1.33
   3-Isopropylmalate <=> H2O + 2-Isopropylmaleate  (cytosol)
   Genes: (SFUM_RS15490 and SFUM_RS15700) or (SFUM_RS15485 and SFUM_RS15695) or (SFUM_RS15490 and SFUM_RS15695 and SFUM_RS15700 and SFUM_RS15485)

7. 3-Isopropylmalate:NAD+ oxidoreductase, EC 1.1.1.85
   NAD + 3-Isopropylmalate <=> NADH + H+ + 2-isopropyl-3-oxosuccinate  (cytosol)
   Genes: SFUM_RS15495 and SFUM_RS15705

8. (R)-2,3-Dihydroxy-3-methylpentanoate hydro-lyase, EC 4.2.1.9
   2,3-Dihydroxy-3-methylvalerate => H2O + 3MOP  (cytosol)
   Genes: SFUM_RS01815

9. (R)-2,3-Dihydroxy-3-methylbutanoate:NADP+ oxidoreductase (isomerizing), EC 1.1.1.86
   NADP + 2,3-Dihydroxy-isovalerate <=> NADPH + H+ + 2-Oxo-3-hydroxyisovalerate  (cytosol)
   Genes: SFUM_RS15680 and SFUM_RS15470